Organism: Klebsiella aerogenes
Category: Metabolite Pathway / Metabolic
Propagated by homology from SMP0653520

Summary
The metabolism of 1-Acyl-sn-glycero-3-phosphoethanolamine compounds represents a tightly coordinated sequence of biosynthetic and degradative processes that connect lipid metabolism with central carbon pathways such as glycolysis. The pathway typically begins with the formation of glycerol 3-phosphate, generated through the NADPH-dependent reduction of dihydroxyacetone phosphate (DHAP) by glycerol-3-phosphate dehydrogenase, linking the lipid pathway to glycolytic intermediates. This glycerol 3-phosphate then serves as a foundational scaffold for phospholipid biosynthesis. In the first acylation step, glycerol-3-phosphate acyltransferase transfers an acyl group from a corresponding acyl-CoA (such as lauroyl-, myristoyl-, or palmitoyl-CoA) to the sn-1 position, producing a lysophosphatidic acid (LysoPA) species. A second acyl chain, typically unsaturated, is added at the sn-2 position by 1-acylglycerol-3-phosphate O-acyltransferase, forming a fully acylated phosphatidic acid (PA). This PA is then activated by CDP-diglyceride synthetase using cytidine triphosphate (CTP) to yield CDP-diacylglycerol (CDP-DG), a key intermediate in the biosynthesis of phospholipids. Through the action of phosphatidylserine synthase, L-serine is incorporated to form phosphatidylserine (PS), which is subsequently decarboxylated by phosphatidylserine decarboxylase to produce phosphatidylethanolamine (PE). This PE can then undergo N-acylation of its ethanolamine headgroup, catalyzed by phospholipase A1, which transfers an additional acyl group (often saturated) from an acyl-CoA to form 1-Acyl-sn-glycero-3-phosphoethanolamine (N-acyl-PE). At this point, the N-acyl-PE molecule may function as a membrane-associated signaling or structural lipid. However, it can also be routed back into central metabolism. Glycerophosphoryl diester phosphodiesterase hydrolyzes the compound to yield 1-acyl-sn-glycerol 3-phosphate, ethanolamine, and a proton. The liberated ethanolamine is further catabolized by ethanolamine ammonia-lyase, which converts it into acetaldehyde and ammonia. Acetaldehyde is then oxidized by acetaldehyde dehydrogenase in the presence of NAD⁺ and Coenzyme A to form acetyl-CoA, a core metabolic intermediate that feeds directly into the TCA cycle or glycolysis via the acetyl-CoA.

Pathway: 2-Acyl-sn-glycero-3-phosphoethanolamine (N-C18:0) metabolism (SMP0698041)